One subsystem of mergedModel (LewisLabUCSD/celegans_reconciliation), a genome-scale metabolic model of Caenorhabditis elegans: 32 reactions and 23 genes.

reaction | equation | compartment | EC | gene rule | PMID
Hydroxymethylglutaryl-CoA reductase (NADPH) | 2 H+ + 2 NADPH + Hydroxymethylglutaryl-CoA → (R)-mevalonate + CoA + 2 NADP+ | cytosol | 1.1.1.34 | hmgr-1 [WBGene00017268] | -
Mevalonate kinase | (R)-mevalonate + ATP → (R)-5-Phosphomevalonate + 2 H+ + ADP | cytosol | 2.7.1.36 | mvk-1 [WBGene00021534] | -
Phosphomevalonate kinase | (R)-5-Phosphomevalonate + ATP → (R)-5-Diphosphomevalonate + H+ + ADP | cytosol | 2.7.4.2 | F32D8.13 [WBGene00009335] | -
Diphosphomevalonate decarboxylase | (R)-5-Diphosphomevalonate + ATP → Isopentenyl diphosphate + CO2 + Phosphate + H+ + ADP | cytosol | 4.1.1.33 | Y48B6A.13 [WBGene00012984] | -
hexaprenyl-diphosphate synthase                        [(2E,6E)-farnesyl-diphosphate specific] | 3 Isopentenyl diphosphate + Farnesyl diphosphate → 3 Diphosphate + all-trans-hexaprenyl diphosphate | cytosol | - | coq-1 [WBGene00000761] | -
geranylgeranyl-diphosphate synthase | Isopentenyl diphosphate + Farnesyl diphosphate ⇌ Diphosphate + all-trans-geranyl-geranyl diphosphate | cytosol | 2.5.1.29 | coq-1 [WBGene00000761] | -
Isopentenyl-diphosphate δ-isomerase | Isopentenyl diphosphate ⇌ Dimethylallyl diphosphate | cytosol | 5.3.3.2 | idi-1 [WBGene00019460] | -
di-trans,poly-cis-polyprenyl diphosphate synthase                        [(2E,6E)-farnesyl diphosphate specific] | 13 Isopentenyl diphosphate + Farnesyl diphosphate → 13 Diphosphate + di-trans, poly-cis-polyprenyl diphosphate (C80) | cytosol | - | T01G1.4 [WBGene00044025] | -
RXN 9970 c | H2O + di-trans, poly-cis-polyprenyl diphosphate (C80) → di-trans, poly-cis-polyprenol (C80) + Diphosphate | cytosol | - | - | -
RXN 9971 c | di-trans, poly-cis-polyprenol (C80) + H+ + NADPH → NADP+ + Dolichol | cytosol | - | - | -
dolichol kinase | CTP + Dolichol → H+ + CDP + Dolichol phosphate | cytosol | - | dolk-1 [WBGene00044233] | -
geranyltranstransferase | Isopentenyl diphosphate + Geranyl diphosphate ⇌ Diphosphate + Farnesyl diphosphate | cytosol | 2.5.1.10 | fdps-1 [WBGene00011058] | -
geranylgeranyl diphosphate synthase | Isopentenyl diphosphate + Farnesyl diphosphate → Diphosphate + trans,trans,cis-Geranylgeranyl diphosphate | cytosol | - | coq-1 [WBGene00000761] or fdps-1 [WBGene00011058] | -
geranylgeranyltransferase | Protein-cysteine + trans,trans,cis-Geranylgeranyl diphosphate ⇌ Diphosphate + S-geranylgeranyl protein | cytosol | - | Y48E1B.3 [WBGene00013002] or (M57.2 [WBGene00019778] and ggtb-1 [WBGene00015099]) | -
S-geranylgeranyl demand | S-geranylgeranyl protein → Protein-cysteine | cytosol | - | NA | -
farnesyl-diphosphate:protein-cysteine farnesyltransferase | Farnesyl diphosphate + Protein-cysteine → Diphosphate + S-Farnesyl protein | cytosol | - | fntb-1 [WBGene00006465] and fnta-1 [WBGene00019823] | -
S-Farnesyl demand | S-Farnesyl protein → Protein-cysteine | cytosol | - | NA | -
prenyl protein peptidase; Ste24 endopeptidase (acting on farnesyl moiety) | H2O + S-Farnesyl protein → Peptide + Protein C-terminal S-farnesyl-L-cysteine | cytosol | - | fce-1 [WBGene00001405] or fce-2 [WBGene00001406] | -
Protein C-terminal S-farnesyl-L-cysteine methyl ester demand | Peptide + Protein C-terminal S-farnesyl-L-cysteine methyl ester → Protein-cysteine | cytosol | - | NA | -
Protein C-terminal S-geranylgeranyl-L-cysteine methyl ester demand | Peptide + Protein C-terminal S-geranylgeranyl-L-cysteine methyl ester → Protein-cysteine | cytosol | - | NA | -
Protein C-terminal S-farnesyl-L-cysteine  demand | Peptide + Protein C-terminal S-farnesyl-L-cysteine → Protein-cysteine | cytosol | - | NA | -
Protein C-terminal S-geranylgeranyl-L-cysteine  demand | Peptide + Protein C-terminal S-geranylgeranyl-L-cysteine → Protein-cysteine | cytosol | - | NA | -
S-Adenosyl-L-methionine:protein-C-terminal-S-farnesyl-L-cysteine O-methyltransferase | S-Adenosyl-L-methionine + Protein C-terminal S-farnesyl-L-cysteine → H+ + S-Adenosyl-L-homocysteine + Protein C-terminal S-farnesyl-L-cysteine methyl ester | cytosol | - | icmt-1 [WBGene00017673] or M01E11.1 [WBGene00019710] | -
prenyl protein peptidase; Ste24 endopeptidase (acting on geranyl-geranyl moiety) | H2O + S-geranylgeranyl protein → Peptide + Protein C-terminal S-geranylgeranyl-L-cysteine | cytosol | - | fce-1 [WBGene00001405] or fce-2 [WBGene00001406] | -
S-Adenosyl-L-methionine:protein-C-terminal-S-geranylgeranyl-L-cysteine O-methyltransferase | S-Adenosyl-L-methionine + Protein C-terminal S-geranylgeranyl-L-cysteine → H+ + S-Adenosyl-L-homocysteine + Protein C-terminal S-geranylgeranyl-L-cysteine methyl ester | cytosol | - | icmt-1 [WBGene00017673] or M01E11.1 [WBGene00019710] | -
(2E,6E)-farnesyl-diphosphate:isopentenyl-diphosphate cistransferase (adding 10-55 isopentenyl units) | 19 Isopentenyl diphosphate + Farnesyl diphosphate → 19 Diphosphate + Dehydrodolichol diphosphate, n=18 | cytosol | - | T01G1.4 [WBGene00044025] | -
(2E,6E)-farnesyl-diphosphate:isopentenyl-diphosphate farnesyltranstransferase (adding 7 isopentenyl units) | 6 Isopentenyl diphosphate + Farnesyl diphosphate → 6 Diphosphate + all-trans-Nonaprenyl diphosphate | cytosol | - | coq-1 [WBGene00000761] | -
Methylmalonyl-CoA epimerase | (R)-methylmalonyl-CoA ⇌ (S)-methylmalonyl-CoA | mitochondrion | 5.1.99.1 | mce-1 [WBGene00008415] | -
Propionyl-CoA carboxylase | Bicarbonate + ATP + Propanoyl-CoA → Phosphate + 2 H+ + ADP + (S)-methylmalonyl-CoA | cytosol | 6.4.1.3 | pccb-1 [WBGene00018701] and pcca-1 [WBGene00017864] | -
Propionyl-CoA carboxylase | Bicarbonate + ATP + Propanoyl-CoA → Phosphate + 2 H+ + ADP + (S)-methylmalonyl-CoA | mitochondrion | 6.4.1.3 | pccb-1 [WBGene00018701] and pcca-1 [WBGene00017864] | -
di-trans,poly-cis-polyprenyl diphosphate synthase                        [(2E,6E)-farnesyl diphosphate specific] | 13 Isopentenyl diphosphate + Farnesyl diphosphate → 13 Diphosphate + di-trans, poly-cis-polyprenyl diphosphate (C80) | nucleus | - | T01G1.4 [WBGene00044025] | -
Methylmalonyl-CoA mutase | (R)-methylmalonyl-CoA ⇌ Succinyl-CoA | mitochondrion | 5.4.99.2 | (mmcm-1 [WBGene00014202]) or (mmcm-1 [WBGene00014202]) | -

Genes: hmgr-1, mvk-1, coq-1, mce-1, dolk-1, pccb-1, pcca-1, idi-1, F32D8.13, Y48B6A.13, T01G1.4, fdps-1, mmcm-1, NA, icmt-1, M01E11.1, fntb-1, fnta-1, fce-1, fce-2, Y48E1B.3, M57.2, ggtb-1

Subsystem: Terpenoid backbone biosynthesis